Gut microbiome atlas model msp_0084, a genome-scale metabolic model of Prevotella sp. RUG457 & sp. RUG782 & sp. CAG:386 (metagenomic species pangenome msp_0084): subsystems with one or two reactions
The model file names no subsystems; reactions are grouped by the subsystem or pathway that their identifiers have in BiGG, VMH, KEGG or MetaCyc, so a group may be only a fragment of its pathway.

- H2O + PPi → 2 Phosphate + 2 H+ in the cytosol. Pyrophosphate phosphohydrolase (EC 3.6.1.1), no gene assigned.
Subsystem: (aminomethyl)phosphonate degradation

- NAD + CoA + Pyruvate → NADH + CO2 + Acetyl-CoA in the cytosol. pyruvate:NAD+ 2-oxidoreductase (CoA-acetylating) (EC 1.2.4.1, 1.8.1.4, 2.3.1.12, 1.2.1.51), no gene assigned.
Subsystem: pyruvate fermentation to acetate and lactate I

- Phosphate + Acetyl-CoA + H+ ⇌ CoA + Acetylphosphate in the cytosol. Acetyl-CoA:orthophosphate acetyltransferase (EC 2.3.1.8), no gene assigned.
- ADP + Acetylphosphate → ATP + Acetate + H+ in the cytosol. ATP:acetate phosphotransferase (EC 2.7.2.1, 2.7.2.15), no gene assigned.
Subsystem: Taurine and hypotaurine metabolism

- 2 O2- → O2 + H2O2 in the cytosol. Superoxide:superoxide oxidoreductase (EC 1.15.1.1), no gene assigned.
Subsystem: superoxide radicals degradation

- H2O + Glucose-1-phosphate → Phosphate + D-Glucose + H+ in the cytosol. D-Glucose-1-phosphate phosphohydrolase (EC 3.1.3.10), no gene assigned.
Subsystem: glucose and glucose-1-phosphate degradation

- Acetyl-CoA + Oxaloacetate → (3S)-Citryl-CoA in the cytosol. (3S)-Citryl-CoA oxaloacetate-lyase (EC 4.1.3.34), no gene assigned.
Subsystem: Carbon fixation pathways in prokaryotes

- H2O + GTP → Formate + H+ + 7,8-Dihydroneopterin 3'-triphosphate in the cytosol. GTP 7,8-8,9-dihydrolase (EC 3.5.4.16), no gene assigned.
Subsystem: superpathway of chorismate metabolism

- MTTL + O-Acetyl-L-homoserine → Acetate + L-Methionine + H+ in the cytosol. O-Acetyl-L-homoserine acetate-lyase (adding methanethiol) (EC 2.5.1.49, 4.2.99.10), no gene assigned.
Subsystem: S-methyl-5-thio-alpha-D-ribose 1-phosphate degradation II

- NADP + D-glucose-6-phosphate ⇌ NADPH + H+ + 6-phospho-D-glucono-1-5-lactone in the cytosol. D-Glucose-6-phosphate:NADP+ 1-oxoreductase (EC 1.1.1.49), no gene assigned.
Subsystem: pentose phosphate pathway (oxidative branch) I

- D-Glucose + D-Fructose → Gluconolactone + Sorbitol in the cytosol. D-Glucose:D-fructose oxidoreductase (EC 1.1.99.28), no gene assigned.
Subsystem: sorbitol biosynthesis II

- ATP + CoA + H+ + Propionate → PPi + AMP + Propionyl-CoA in the cytosol. Propanoate:CoA ligase (AMP-forming) (EC 6.2.1.17, 6.2.1.1), no gene assigned.
Subsystem: beta-alanine biosynthesis II

- Phosphoenolpyruvate + Glycerone → Pyruvate + Glycerone-phosphate in the cytosol. Phosphoenolpyruvate:glycerone phosphotransferase (EC 2.7.1.121), no gene assigned.
Subsystem: glycerol degradation V

- H2O + Choline sulfate → Sulfate + H+ + Choline in the cytosol. Choline sulfate sulfohydrolase (EC 3.1.6.6), no gene assigned.
Subsystem: choline-O-sulfate degradation

- HMG-CoA ⇌ Acetyl-CoA + Acetoacetate in the cytosol. (S)-3-Hydroxy-3-methylglutaryl-CoA acetoacetate-lyase (EC 4.1.3.4), no gene assigned.
- NAD + (R)-3-Hydroxybutanoate ⇌ NADH + H+ + Acetoacetate in the cytosol. (R)-3-Hydroxybutanoate:NAD+ oxidoreductase (EC 1.1.1.30), no gene assigned.
Subsystem: Synthesis and degradation of ketone bodies

- NAD + 2,3-Dihydroxy-2,3-dihydrobenzoate → NADH + H+ + 2,3-Dihydroxybenzoate in the cytosol. 2,3-dihydro-2,3-dihydroxybenzoate:NAD+ oxidoreductase (EC 1.3.1.28), no gene assigned.
Subsystem: Biosynthesis of siderophore group nonribosomal peptides

- D-Arabinose5-phosphate ⇌ D-Ribulose5-phosphate in the cytosol. D-Arabinose-5-phosphate ketol-isomerase (EC 5.3.1.13), no gene assigned.
Subsystem: superpathway of (Kdo)2-lipid A biosynthesis

- UDP-galactose + Undecaprenylphosphate ⇌ UMP + alpha-D-Galactosyl-diphosphoundecaprenol in the cytosol. UDP galactose:undecaprenyl-phosphate galactose phosphotransferase (EC 2.7.8.6), no gene assigned.
Subsystem: succinoglycan biosynthesis

- D-Arabinose ⇌ D-Ribulose in the cytosol. D-Arabinose ketol-isomerase (EC 5.3.1.3), no gene assigned.
Subsystem: D-arabinose degradation II

- NADH + H+ + 5-Dehydrogluconate → NAD + GLCN in the cytosol. D-Gluconate:NAD+ 5-oxidoreductase (EC 1.1.1.69), no gene assigned.
- NADPH + H+ + 5-Dehydrogluconate → NADP + GLCN in the cytosol. D-Gluconate:NADP+ 5-oxidoreductase (EC 1.1.1.69), no gene assigned.
Subsystem: L-idonate degradation

- ATP + Sedoheptulose7-phosphate → ADP + Sedoheptulose 1,7-bisphosphate in the cytosol. ATP:Sedoheptulose 7-phosphate 1-phosphotransferase (EC 2.7.1.11), no gene assigned.
Subsystem: sedoheptulose bisphosphate bypass

- Pyruvate + L-Aspartate4-semialdehyde → 2 H2O + H+ + Dihydrodipicolinate in the cytosol. L-Aspartate-4-semialdehyde hydro-lyase (adding pyruvate and (EC 4.2.1.52), no gene assigned.
Subsystem: L-lysine biosynthesis I

- ATP + CoA + Itaconate ⇌ ADP + Phosphate + Itaconyl-CoA in the cytosol. Itaconate:CoA ligase (ADP-forming) (EC 6.2.1.5), no gene assigned.
- Succinyl-CoA + Itaconate ⇌ Succinate + Itaconyl-CoA in the cytosol. Succinyl-CoA:citramalate CoA-transferase (EC 2.8.3.7), no gene assigned.
Subsystem: C5-Branched dibasic acid metabolism

- NADPH + H+ + l-Menthone → NADP + (+)-Neomenthol in the cytosol. (+)-neomenthol:NADP+ oxidoreductase (EC 1.1.1.208), no gene assigned.
Subsystem: Monoterpenoid biosynthesis

- NADH + H+ + (5Z,13E)-11alpha-Hydroxy-9,15-dioxoprost-13-enoate → NAD + Dinoprostone in the cytosol. (5Z,13E)-(15S)-11alpha,15-Dihydroxy-9-oxoprost-13-enoate:NAD+15- (EC 1.1.1.141), no gene assigned.
Subsystem: arachidonate metabolites biosynthesis

- NADH + H+ + 3alpha,12alpha-Dihydroxy-7-oxo-5beta-cholanate → NAD + Cholate in the cytosol. 3alpha,7alpha,12alpha-Trihydroxy-5beta-cholanate:NAD+ (EC 1.1.1.159), no gene assigned.
Subsystem: glycocholate metabolism (bacteria)

- H2O + Cephalosporin C → Acetate + H+ + Deacetylcephalosporin C in the cytosol. Cephalosporin-C acetylhdrolase (EC 3.1.1.41), no gene assigned.
- H2O + Penam → H+ + Penicilloic acid in the cytosol. Penicillin hydrolase (EC 3.5.2.6), no gene assigned.
Subsystem: Penicillin and cephalosporin biosynthesis

- NADH + H+ + D-Lactaldehyde → NAD + (R)-1,2-Propanediol in the cytosol. (R)-Propane-1,2-diol:NAD+ oxidoreductase (EC 1.1.1.77), no gene assigned.
Subsystem: methylglyoxal degradation VI

- HCN + Mercaptopyruvate ⇌ Pyruvate + H+ + Thiocyanate in the cytosol. 3-mercaptopyruvate:cyanide sulfurtransferase (EC 2.8.1.2), no gene assigned.
Subsystem: L-cysteine degradation III

- O2 + Gallate → H2O + H+ + 2-Pyrone-4,6-dicarboxylate in the cytosol. Gallate:oxygen 3,4-oxidoreductase (decyclizing) (EC 1.13.11.3), no gene assigned.
Subsystem: gallate degradation II

- O-Acetyl-L-serine + Selenide ⇌ Acetate + H+ + Selenocysteine in the cytosol. O3-Acetyl-L-serine acetate-lyase (adding hydrogen sulfide) (EC 2.5.1.47), no gene assigned.
Subsystem: superpathway of seleno-compound metabolism

- Muconolactone ⇌ H+ + cis,cis-Muconate in the cytosol. 2,5-Dihydro-5-oxofuran-2-acetate lyase (decyclizing) (EC 5.5.1.1), no gene assigned.
Subsystem: catechol degradation to beta-ketoadipate

- H2O + NADP + 2,4-Diaminopentanoate ⇌ NADPH + NH3 + H+ + 2-Amino-4-oxopentanoate in the cytosol. D-threo-2,4-diaminopentanoate:NADP+ oxidoreductase(phosphorylating) (EC 1.2.1.12, 1.4.1.12), no gene assigned.
Subsystem: D-Arginine and D-ornithine metabolism

- S-Adenosyl-L-methionine + Zymosterol → S-Adenosyl-homocysteine + H+ + Fecosterol in the cytosol. S-Adenosyl-L-methionine:zymosterol C-methyltransferase (EC 2.1.1.41), no gene assigned.
- S-Adenosyl-L-methionine + Cycloartenol → S-Adenosyl-homocysteine + H+ + 24-Methylenecycloartanol in the cytosol. rxn07312 (EC 2.1.1.41), no gene assigned.
Subsystem: Steroid biosynthesis

- 2-Oxoglutarate + dTDP-4-amino-4,6-dideoxy-D-galactose → L-Glutamate + dTDP-4-oxo-6-deoxy-D-glucose in the cytosol. dTDP-4-amino-4,6-dideoxy-D-galactose:2-oxoglutarate aminotransferase (EC 2.6.1.59, 2.6.1.33), no gene assigned.
- UDP-N-acetylglucosamine + Undecaprenylphosphate ⇌ UMP + Undecaprenyl diphospho N-acetyl-glucosamine in the cytosol. UDP-N-acetylglucosamine:undecaprenylphosphate N-acetylglucosamine -1-phosphate transferase (EC 2.7.8.33), no gene assigned.
Subsystem: enterobacterial common antigen biosynthesis

- H2O + 3-Ketolactose → beta-D-Glucose + 3-Keto-beta-D-galactose in the cytosol. 3-Ketolactose galactohydrolase (EC 3.2.1.23), no gene assigned.
Subsystem: lactose degradation II

- 4-Methylmuconolactone ⇌ H+ + 3-Methyl-cis,cis-muconate in the cytosol. 4-Methylmuconolactone lyase (decyclizing) (EC 5.5.1.1), no gene assigned.
Subsystem: Toluene degradation

- H+ + 3-Chloro-cis,cis-muconate ⇌ CO2 + Cl- + Protoanemonin in the cytosol. rxn03691 (EC 5.5.1.1), no gene assigned.
Subsystem: Chlorocyclohexane and chlorobenzene degradation

- H2O + Acrylamide → NH3 + Acrylate in the cytosol. AMID5 (EC 3.5.1.4), no gene assigned.
- NH3 + PACT → 2 H2O + H+ + Benzyl cyanide in the cytosol. phenylacetonitrile aminohydrolase (EC 3.5.5.1), no gene assigned.
Subsystem: Styrene degradation

- UDP-N-acetyl-D-mannosamine + Undecaprenyl diphospho N-acetyl-glucosamine ⇌ UDP + N-Acetyl-beta-D-mannosaminyl-1,4-N-acetyl-D- glucosaminyldiphosphoundecaprenol in the cytosol. UDP-N-acetyl-D-mannosamine:N-acetyl-beta-D- (EC 2.4.1.187), no gene assigned.
Subsystem: poly(ribitol phosphate) wall teichoic acid biosynthesis I (B. subtilis)

- NADH + FMN + H+ → NAD + FMNH2 in the cytosol. FMNH2:NAD+ oxidoreductase (EC 1.5.1.29), no gene assigned.
- NADPH + FMN + H+ → NADP + FMNH2 in the cytosol. FMNH2:NADP+ oxidoreductase (EC 1.5.1.29), no gene assigned.
Subsystem: Butirosin and neomycin biosynthesis

- H+ + N-Cyclohexylformamide ⇌ H2O + Cyclohexyl isocyanide in the cytosol. N-cyclohexylformamide hydro-lyase (EC 4.2.1.103), no gene assigned.
Subsystem: Caprolactam degradation

- ribose-5-phosphate + Aminofructose 6-phosphate → Sedoheptulose7-phosphate + Iminoerythrose 4-phosphate in the cytosol. sedoheptulose-7-phosphate:D-glyceraldehyde-3-phosphate (EC 2.2.1.1), no gene assigned.
Subsystem: Biosynthesis of ansamycins

- H+ + Pyridoxamine phosphate + dTDP 1-ester with (6R)-5,6-dihydro-4-hydroxy-6-methyl-5-oxo-2H-pyran ⇌ Pyridoxal phosphate + dTDP-3-amino-2,3,6-trideoxy-D-threo-hexopyranos-4-ulose in the cytosol. rxn04480, no gene assigned.
Subsystem: Biosynthesis of vancomycin group antibiotics

- NADH + H+ + 1-Naphthaldehyde → NAD + 1-Naphthalenemethanol in the cytosol. alcohol:NAD+ oxidoreductase (EC 1.1.1.1), no gene assigned.
- NADH + H+ + 2-Naphthaldehyde → NAD + (2-Naphthyl)methanol in the cytosol. alcohol:NAD+ oxidoreductase (EC 1.1.1.1), no gene assigned.
Subsystem: Naphthalene degradation

- GDP-4-dehydro-D-rhamnose ⇌ GDP-4-keto-6-L-deoxygalactose in the cytosol. rxn04865 (EC 1.1.1.271), no gene assigned.
Subsystem: colanic acid building blocks biosynthesis

- S-Adenosyl-homocysteine + H+ + Precorrin 2 → S-Adenosyl-L-methionine + Precorrin 1 in the cytosol. S-adenosyl-L-methionine:precorrin-1 C-methyltransferase (EC 2.1.1.107), no gene assigned.
- S-Adenosyl-homocysteine + H+ + Precorrin 1 → S-Adenosyl-L-methionine + UroporphyrinogenIII in the cytosol. S-adenosyl-L-methionine:uroporphyrinogen-III C-methyltransferase (EC 2.1.1.107), no gene assigned.
Subsystem: adenosylcobalamin biosynthesis II (aerobic)

- Phosphate + H+ + 2-alpha-D-Glucosyl-D-glucose ⇌ D-Glucose + beta-D-Glucose 1-phosphate in the cytosol. 2-alpha-D-glucosyl-D-glucose:phosphate beta-D-glucosyltransferase (EC 2.4.1.230), no gene assigned.
Subsystem: kojibiose degradation

- ATP + CoA + H+ + Myristic acid → PPi + AMP + Myristoyl-CoA in the cytosol. fatty-acid--CoA ligase (tetradecanoate) (EC 6.2.1.3), no gene assigned.
Subsystem: long-chain fatty acid activation

- NAD + H2 → NADH + H+ in the cytosol. Hydrogen:NAD+ oxidoreductase (EC 1.12.1.2), no gene assigned.
Subsystem: hydrogen oxidation II (aerobic, NAD)

- GDP-mannose + Dolichyl phosphate ⇌ GDP + Dolichyl phosphate D-mannose in the cytosol. GDPmannose:dolichyl-phosphate O-beta-D-mannosyltransferase (EC 2.4.1.83), no gene assigned.
Subsystem: N-Glycan biosynthesis

- S-Ribosylhomocysteine → Homocysteine + 4-5-dihydroxy-2-3-pentanedione in the cytosol. S-(5-deoxy-D-ribos-5-yl)-L-homocysteine homocysteine-lyase (EC 4.4.1.21), no gene assigned.
Subsystem: S-adenosyl-L-methionine cycle I

- Acyl-CoA + 1-Alkyl-sn-glycero-3-phosphate → CoA + 2-Acyl-1-alkyl-sn-glycero-3-phosphate in the cytosol. Acetyl-CoA:1-alkyl-sn-glycero-3-phosphate 2-O-acetyltransferase (EC 2.3.1.51), no gene assigned.
Subsystem: Ether lipid metabolism

- H2O + GM2 → N-Acetyl-D-chondrosamine + GM3 in the cytosol. N-Acetyl-D-galactosaminyl-(N-acetylneuraminyl)-D-galactosyl-D- (EC 3.2.1.52), no gene assigned.
Subsystem: Glycosphingolipid biosynthesis - ganglio series

- S-Adenosyl-L-methionine + Methylarsonite ⇌ S-Adenosyl-homocysteine + 2 H+ + Cacodylate in the cytosol. S-adenosyl-L-methionine:methylarsonite As-methyltransferase (EC 2.1.1.137), no gene assigned.
Subsystem: arsenate detoxification I (glutaredoxin)

- NADP + H2 → NADPH + H+ in the cytosol. hydrogen:NADP+ oxidoreductase (EC 1.12.1.2), no gene assigned.
Subsystem: hydrogen oxidation III (anaerobic, NADP)

- 2 ATP + NH3 + H2CO3 → 2 ADP + Phosphate + H+ + Carbamoylphosphate in the cytosol. rxn07456 (EC 6.3.5.5), no gene assigned.
Subsystem: UREA CYCLE

- H2O + Ala-Ala ⇌ 2 D-Alanine in the cytosol. D-Ala-D-Ala dipeptidase (EC 3.4.13.22, 3.4.17.14), no gene assigned.
Subsystem: vancomycin resistance I

- H2O + L-Galactose 1-phosphate → Phosphate + H+ + L-Galactose in the cytosol. rxn07489 (EC 3.1.3.-), no gene assigned.
Subsystem: Ascorbate and aldarate metabolism

- NADPH + H+ + 3-Oxostearoyl-CoA → NADP + 3-Hydroxystearoyl-CoA in the cytosol. rxn07573 (EC 1.1.1.-), no gene assigned.
Subsystem: Biosynthesis of unsaturated fatty acids

- H+ + 3-Fluoro-cis,cis-muconate ⇌ 4-Fluoromuconolactone in the cytosol. 4-fluoromuconolactone lyase (decyclizing) (EC 5.5.1.1), no gene assigned.
- GSH + R-CN ⇌ H+ + HCN + R-S-Glutathione in the cytosol. Glutathione S-transferase (EC 2.5.1.18), no gene assigned.
Subsystem: Fluorobenzoate degradation

- NAD + CoA + 2-Oxoglutarate → NADH + CO2 + Succinyl-CoA in the cytosol. 2-Oxogluterate dehydrogenase (EC 1.2.4.2, 1.8.1.4, 2.3.1.61), no gene assigned.
Subsystem: superpathway of cytosolic glycolysis (plants), pyruvate dehydrogenase and TCA cycle

- NADH + H+ + (2E)-Hexadecenoyl-[acp] → NAD + Palmitoyl-ACP in the cytosol. enoyl-[acyl-carrier-protein] reductase (NADH) (n-C16:0) (EC 1.3.1.9), no gene assigned.
- H2O + Palmitoyl-ACP → H+ + Palmitate + ACP in the cytosol. fatty-acyl-ACP hydrolase (EC 3.1.2.14), no gene assigned.
Subsystem: superpathway of fatty acid biosynthesis II (plant)

- NADPH + H+ + (2E)-Hexadecenoyl-[acp] → NADP + Palmitoyl-ACP in the cytosol. enoyl-[acyl-carrier-protein] reductase (NADPH) (n-C16:0) (EC 1.3.1.10), no gene assigned.
Subsystem: palmitate biosynthesis I (animals and fungi)

- NADPH + H+ + 2-Aceto-2-hydroxybutanoate → NADP + 2,3-Dihydroxy-3-methylvalerate in the cytosol. ketol-acid reductoisomerase (2-Acetolactate) (EC 1.1.1.86), no gene assigned.
Subsystem: superpathway of branched chain amino acid biosynthesis

- Acetyl-CoA + Spermidine → CoA + H+ + N1-Acetylspermidine in the cytosol. Spermidine acetyltransferase (EC 2.3.1.57), no gene assigned.
Subsystem: spermine and spermidine degradation I

- Glycerol-3-phosphate + strcoa → CoA + 1-octadecanoyl-sn-glycerol 3-phosphate in the cytosol. stearoyl-glycerol-3-phosphate O-acyltransferase (EC 2.3.1.15), no gene assigned.
Subsystem: superpathway of phospholipid biosynthesis I (bacteria)

- ATP + fructoselysine → ADP + Fructoselysine 6-phosphate in the cytosol. rxn11510 (EC 2.7.1.-), no gene assigned.
Subsystem: fructoselysine and psicoselysine degradation

- H2O + Luteolin 7-O-[beta-D-glucuronosyl-(1->2)-beta-D-glucuronide]-4'-O-beta-D- glucuronide → Glucuronate + Luteolin 7-O-beta-D-diglucuronide in the cytosol. beta-D-glucuronoside glucuronosohydrolase (EC 3.2.1.31), no gene assigned.
Subsystem: Flavone and flavonol biosynthesis

- NADPH + H+ + 1,5-Anhydro-D-fructose → NADP + 1,5-Anhydro-D-mannitol in the cytosol. 1,5-anhydro-D-mannitol:NADP+ oxidoreductase (EC 1.1.1.292), no gene assigned.
Subsystem: 1,5-anhydrofructose degradation

- GSH + Aldophosphamide ⇌ H2O + 4-Glutathionyl cyclophosphamide in the cytosol. aldophosphamide:glutathione R-transferase (EC 2.5.1.18), no gene assigned.
- H2O + Monoethylglycinexylidide ⇌ H+ + 2,6-DMA + N-Ethylglycine in the cytosol. Monoethylglycinexylidide amidohydrolase (EC 3.1.1.1), no gene assigned.
Subsystem: Drug metabolism - cytochrome P450

- NADPH + H+ + Retinal → NADP + Retinol in the cytosol. retinol: NADP+ oxidoreductase (EC 1.1.1.-, 1.1.1.300), no gene assigned.
- NADP + 9-cis-Retinol ⇌ NADPH + H+ + 9-cis-Retinal in the cytosol. rxn11894 (EC 1.1.1.-), no gene assigned.
Subsystem: Retinol metabolism

- H2O + O2 + S-Sulfanylglutathione → GSH + Sulfite in the cytosol. S-sulfanylglutathione:oxygen oxidoreductase (EC 1.13.11.18), no gene assigned.
Subsystem: sulfide oxidation III (persulfide dioxygenase)

- NAD + trans-3-Chloro-2-propene-1-ol ⇌ NADH + H+ + 3-Chloroallyl aldehyde in the cytosol. trans-3-Chloro-2-propene-1-ol:NAD+ oxidoreductase (EC 1.1.1.1), no gene assigned.
- NAD + cis-3-Chloro-2-propene-1-ol ⇌ NADH + H+ + cis-3-Chloroallyl aldehyde in the cytosol. cis-3-Chloro-2-propene-1-ol:NAD+ oxidoreductase (EC 1.1.1.1), no gene assigned.
Subsystem: Chloroalkane and chloroalkene degradation

- ADP [cytosol] + Phosphate [cytosol] + 4 H+ [extracellularC] → H2O [cytosol] + ATP [cytosol] + 3 H+ [cytosol]. ATP synthase (four protons for one ATP) (periplasm) (EC 3.6.3.14, 7.1.2.2), no gene assigned.
Subsystem: ATP biosynthesis

- ADP + Phosphate + Isovaleryl-CoA → ATP + CoA + Isovaleric acid in the cytosol. 4-Methyl-2-oxopentanoate:NAD+ oxidoreductase (EC 1.2.1.25), no gene assigned.
Subsystem: L-leucine degradation I